A KEGG organism pathway
Organism: Hafnia alvei (Prokaryotes > Bacteria > Enterobacteria > Hafnia)
Derived from the reference map by orthology, which does not show that the pathway is active here.
Only part of this genome's gene assignments is listed here.

Reaction sequence 1 (genes listed for only part of it):
(1) GTP => 2,5-Diamino-6-(5-phospho-D-ribosylamino)pyrimidin-4(3H)-one. GTP + 4 H2O <=> Formate + 2,5-Diamino-6-(5-phospho-D-ribosylamino)pyrimidin-4(3H)-one + 2 Orthophosphate (R00425, EC 3.5.4.25). Catalysed by GTP cyclohydrolase II: ribA (AT03_12910).
(2) 2,5-Diamino-6-(5-phospho-D-ribosylamino)pyrimidin-4(3H)-one => 5-Amino-6-(5'-phosphoribosylamino)uracil. 2,5-Diamino-6-(5-phospho-D-ribosylamino)pyrimidin-4(3H)-one + H2O <=> 5-Amino-6-(5'-phosphoribosylamino)uracil + Ammonia (R03459, EC 3.5.4.26). Catalysed by diaminohydroxyphosphoribosylaminopyrimidine deaminase / 5-amino-6-(5-phosphoribosylamino)uracil reductase: ribD (AT03_16720).
(3) 5-Amino-6-(5'-phosphoribosylamino)uracil => 5-Amino-6-(5'-phospho-D-ribitylamino)uracil. 5-Amino-6-(5'-phospho-D-ribitylamino)uracil + NADP+ <=> 5-Amino-6-(5'-phosphoribosylamino)uracil + NADPH + H+ (R03458, EC 1.1.1.193). Catalysed by diaminohydroxyphosphoribosylaminopyrimidine deaminase / 5-amino-6-(5-phosphoribosylamino)uracil reductase: ribD.
(4) 5-Amino-6-(5'-phospho-D-ribitylamino)uracil => 5-Amino-6-(1-D-ribitylamino)uracil. Reaction R07280.
(5) New starting compound: D-Ribulose 5-phosphate => L-3,4-Dihydroxybutan-2-one 4-phosphate. D-Ribulose 5-phosphate <=> L-3,4-Dihydroxybutan-2-one 4-phosphate + Formate (R07281, EC 4.1.99.12). Catalysed by 3,4-dihydroxy 2-butanone 4-phosphate synthase: ribB (AT03_04005).
(6) 5-Amino-6-(1-D-ribitylamino)uracil + L-3,4-Dihydroxybutan-2-one 4-phosphate => 6,7-Dimethyl-8-(D-ribityl)lumazine. 5-Amino-6-(1-D-ribitylamino)uracil + L-3,4-Dihydroxybutan-2-one 4-phosphate <=> 6,7-Dimethyl-8-(D-ribityl)lumazine + 2 H2O + Orthophosphate (R04457, EC 2.5.1.78). Catalysed by 6,7-dimethyl-8-ribityllumazine synthase: ribH (AT03_16715).
(7) 6,7-Dimethyl-8-(D-ribityl)lumazine => Riboflavin. Reaction R00066.
(8) Riboflavin => FMN. ATP + Riboflavin <=> ADP + FMN (R00549, EC 2.7.1.26). Catalysed by riboflavin kinase / FMN adenylyltransferase: AT03_18470.
(9) FMN => FAD. ATP + FMN <=> Diphosphate + FAD (R00161, EC 2.7.7.2). Catalysed by riboflavin kinase / FMN adenylyltransferase: AT03_18470.

Reaction sequence 2 (genes listed for only part of it):
(1) L-Glutamate => L-Glutamyl-tRNA(Glu). tRNA(Glu) + L-Glutamate + ATP <=> L-Glutamyl-tRNA(Glu) + Diphosphate + AMP (R05578, EC 6.1.1.17). Catalysed by glutamyl-tRNA synthetase: gltX (AT03_07305).
(2) L-Glutamyl-tRNA(Glu) => (S)-4-Amino-5-oxopentanoate. L-Glutamyl-tRNA(Glu) + NADPH + H+ <=> (S)-4-Amino-5-oxopentanoate + tRNA(Glu) + NADP+ (R04109, EC 1.2.1.70). Catalysed by glutamyl-tRNA reductase: hemA (AT03_09560).
(3) (S)-4-Amino-5-oxopentanoate => 5-Aminolevulinate. Reaction R02272.
(4) 5-Aminolevulinate => Porphobilinogen. Reaction R00036.
(5) Porphobilinogen => Hydroxymethylbilane. 4 Porphobilinogen + H2O <=> Hydroxymethylbilane + 4 Ammonia (R00084, EC 2.5.1.61). Catalysed by hydroxymethylbilane synthase: hemC (AT03_01795).
(6) Hydroxymethylbilane => Uroporphyrinogen III. Hydroxymethylbilane <=> Uroporphyrinogen III + H2O (R03165, EC 4.2.1.75). Catalysed by uroporphyrinogen-III synthase: hemD (AT03_01790).
(7) Uroporphyrinogen III => Coproporphyrinogen III. Uroporphyrinogen III <=> Coproporphyrinogen III + 4 CO2 (R03197, EC 4.1.1.37). Catalysed by uroporphyrinogen decarboxylase: hemE (AT03_02295).
(8) Coproporphyrinogen III => Protoporphyrinogen IX. Coproporphyrinogen III + 2 S-Adenosyl-L-methionine <=> Protoporphyrinogen IX + 2 CO2 + 2 L-Methionine + 2 5'-Deoxyadenosine (R06895, EC 1.3.98.3). Catalysed by oxygen-independent coproporphyrinogen III oxidase: AT03_00400.
(9) Protoporphyrinogen IX => Protoporphyrin. Reaction R03222 or R09489 or R12605.
(10) Protoporphyrin => Heme. Reaction R00310.

Reaction sequence 3 (genes listed for only part of it):
(1) Cob(II)yrinate a,c diamide => Adenosyl cobyrinate a,c diamide. Reaction R12184.
(2) Adenosyl cobyrinate a,c diamide => Adenosyl cobyrinate hexaamide. Adenosyl cobyrinate a,c diamide + 4 L-Glutamine + 4 ATP + 4 H2O <=> Adenosyl cobyrinate hexaamide + 4 L-Glutamate + 4 Orthophosphate + 4 ADP (R05225, EC 6.3.5.10). Catalysed by adenosylcobyric acid synthase: AT03_08680.
(3) Adenosyl cobyrinate hexaamide => Adenosyl cobinamide. Reaction R07302.
(4) Adenosyl cobinamide => Adenosyl cobinamide phosphate. Adenosyl cobinamide + ATP <=> Adenosyl cobinamide phosphate + ADP (R05221, EC 2.7.1.156). Catalysed by adenosylcobinamide kinase / adenosylcobinamide-phosphate guanylyltransferase: cobU (AT03_05720). Alternatively: Adenosyl cobinamide + GTP <=> Adenosyl cobinamide phosphate + GDP (R06558, EC 2.7.1.156). Catalysed by adenosylcobinamide kinase / adenosylcobinamide-phosphate guanylyltransferase: cobU.
(5) Adenosyl cobinamide phosphate => Adenosine-GDP-cobinamide. Adenosyl cobinamide phosphate + GTP <=> Adenosine-GDP-cobinamide + Diphosphate (R05222, EC 2.7.7.62). Catalysed by adenosylcobinamide kinase / adenosylcobinamide-phosphate guanylyltransferase: cobU.
(6) New starting compound: Dimethylbenzimidazole => N1-(5-Phospho-alpha-D-ribosyl)-5,6-dimethylbenzimidazole. Nicotinate D-ribonucleotide + Dimethylbenzimidazole <=> Nicotinate + N1-(5-Phospho-alpha-D-ribosyl)-5,6-dimethylbenzimidazole + H+ (R04148, EC 2.4.2.21). Catalysed by nicotinate-nucleotide--dimethylbenzimidazole phosphoribosyltransferase: cobT (AT03_05725), cobT (AT03_08690).
(7) N1-(5-Phospho-alpha-D-ribosyl)-5,6-dimethylbenzimidazole => alpha-Ribazole. Reaction R04594.
(8) Adenosine-GDP-cobinamide + alpha-Ribazole => Cobamide coenzyme. Cobamide coenzyme + GMP <=> Adenosine-GDP-cobinamide + alpha-Ribazole (R05223, EC 2.7.8.26). Catalysed by adenosylcobinamide-GDP ribazoletransferase: cobS (AT03_08685), cobS (AT03_12025).

Reaction sequence 4 (genes listed for only part of it):
(1) Malonyl-[acyl-carrier protein] => Malonyl-[acp] methyl ester. Reaction R09543.
(2) Malonyl-[acp] methyl ester => 3-Ketoglutaryl-[acp] methyl ester. Malonyl-[acp] methyl ester + Malonyl-[acyl-carrier protein] <=> 3-Ketoglutaryl-[acp] methyl ester + CO2 + Acyl-carrier protein (R10115, EC 2.3.1.179). Catalysed by 3-oxoacyl-[acyl-carrier-protein] synthase II: AT03_06420.
(3) 3-Ketoglutaryl-[acp] methyl ester => 3-Hydroxyglutaryl-[acp] methyl ester. Reaction R10116.
(4) 3-Hydroxyglutaryl-[acp] methyl ester => Enoylglutaryl-[acp] methyl ester. 3-Hydroxyglutaryl-[acp] methyl ester <=> Enoylglutaryl-[acp] methyl ester + H2O (R10117, EC 4.2.1.59). Catalysed by 3-hydroxyacyl-[acyl-carrier-protein] dehydratase: AT03_17415.
(5) Enoylglutaryl-[acp] methyl ester => Glutaryl-[acp] methyl ester. Reaction R10118.
(6) Glutaryl-[acp] methyl ester => 3-Ketopimeloyl-[acp] methyl ester. Glutaryl-[acp] methyl ester + Malonyl-[acyl-carrier protein] <=> 3-Ketopimeloyl-[acp] methyl ester + CO2 + Acyl-carrier protein (R10119, EC 2.3.1.179). Catalysed by 3-oxoacyl-[acyl-carrier-protein] synthase II: AT03_06420.
(7) 3-Ketopimeloyl-[acp] methyl ester => 3-Hydroxypimeloyl-[acp] methyl ester. Reaction R10120.
(8) 3-Hydroxypimeloyl-[acp] methyl ester => Enoylpimeloyl-[acp] methyl ester. 3-Hydroxypimeloyl-[acp] methyl ester <=> Enoylpimeloyl-[acp] methyl ester + H2O (R10121, EC 4.2.1.59). Catalysed by 3-hydroxyacyl-[acyl-carrier-protein] dehydratase: AT03_17415.
(9) Enoylpimeloyl-[acp] methyl ester => Pimeloyl-[acyl-carrier protein] methyl ester. Reaction R10122.
(10) Pimeloyl-[acyl-carrier protein] methyl ester => Pimeloyl-[acyl-carrier protein]. Pimeloyl-[acyl-carrier protein] methyl ester + H2O <=> Pimeloyl-[acyl-carrier protein] + Methanol (R09725, EC 3.1.1.85). Catalysed by pimeloyl-[acyl-carrier protein] methyl ester esterase: AT03_20670.

Reaction sequence 5 (genes listed for only part of it):
(1) D-Erythrose 4-phosphate <=> 4-Phospho-D-erythronate. D-Erythrose 4-phosphate + NAD+ + H2O <=> 4-Phospho-D-erythronate + NADH + H+ (R01825, EC 1.2.1.72). Catalysed by D-erythrose 4-phosphate dehydrogenase: gapA (AT03_04305).
(2) 4-Phospho-D-erythronate <=> 2-Oxo-3-hydroxy-4-phosphobutanoate. Reaction R04210.
(3) 2-Oxo-3-hydroxy-4-phosphobutanoate <=> O-Phospho-4-hydroxy-L-threonine. O-Phospho-4-hydroxy-L-threonine + 2-Oxoglutarate <=> 2-Oxo-3-hydroxy-4-phosphobutanoate + L-Glutamate (R05085, EC 2.6.1.52). Catalysed by phosphoserine aminotransferase: AT03_08280.
(4) O-Phospho-4-hydroxy-L-threonine => 2-Amino-3-oxo-4-phosphonooxybutyrate. O-Phospho-4-hydroxy-L-threonine + NAD+ <=> 2-Amino-3-oxo-4-phosphonooxybutyrate + NADH + H+ (R05681, EC 1.1.1.262). Catalysed by 4-hydroxythreonine-4-phosphate dehydrogenase: pdxA (AT03_18370).
(5) 2-Amino-3-oxo-4-phosphonooxybutyrate => 3-Amino-2-oxopropyl phosphate. 2-Amino-3-oxo-4-phosphonooxybutyrate <=> 3-Amino-2-oxopropyl phosphate + CO2 (R07406, EC 1.1.1.262). Catalysed by 4-hydroxythreonine-4-phosphate dehydrogenase: pdxA.
(6) 3-Amino-2-oxopropyl phosphate => Pyridoxine phosphate. Reaction R05838.
(7) Pyridoxine phosphate => Pyridoxal phosphate. Reaction R00278.

Reaction sequence 6 (genes listed for only part of it):
(1) L-Valine <=> 3-Methyl-2-oxobutanoic acid. L-Valine + 2-Oxoglutarate <=> 3-Methyl-2-oxobutanoic acid + L-Glutamate (R01214, EC 2.6.1.42). Catalysed by branched-chain amino acid aminotransferase: AT03_01615.
(2) 3-Methyl-2-oxobutanoic acid => 2-Dehydropantoate. 5,10-Methylenetetrahydrofolate + 3-Methyl-2-oxobutanoic acid + H2O <=> Tetrahydrofolate + 2-Dehydropantoate (R01226, EC 2.1.2.11). Catalysed by 3-methyl-2-oxobutanoate hydroxymethyltransferase: panB (AT03_17745).
(3) 2-Dehydropantoate => (R)-Pantoate. Reaction R02472.
(4) New starting compound: L-Aspartate => beta-Alanine. Reaction R00489.
(5) (R)-Pantoate + beta-Alanine => Pantothenate. ATP + (R)-Pantoate + beta-Alanine <=> AMP + Diphosphate + Pantothenate (R02473, EC 6.3.2.1). Catalysed by pantoate--beta-alanine ligase: panC (AT03_17750).

Reaction sequence 7 (genes listed for only part of it):
(1) Pimeloyl-[acyl-carrier protein] => 8-Amino-7-oxononanoate. Pimeloyl-[acyl-carrier protein] + L-Alanine <=> 8-Amino-7-oxononanoate + Acyl-carrier protein + CO2 (R10124, EC 2.3.1.47). Catalysed by 8-amino-7-oxononanoate synthase: AT03_13780, AT03_15685.
(2) New starting compound: Pimeloyl-CoA => 8-Amino-7-oxononanoate. Pimeloyl-CoA + L-Alanine <=> 8-Amino-7-oxononanoate + CoA + CO2 (R03210, EC 2.3.1.47). Catalysed by 8-amino-7-oxononanoate synthase: AT03_13780, AT03_15685.
(3) 8-Amino-7-oxononanoate => 7,8-Diaminononanoate. Reaction R03231.
(4) 7,8-Diaminononanoate => Dethiobiotin. Reaction R03182.
(5) Dethiobiotin => Biotin. Dethiobiotin + Sulfur donor + 2 S-Adenosyl-L-methionine + 2 e- + 2 H+ <=> Biotin + 2 L-Methionine + 2 5'-Deoxyadenosine (R01078, EC 2.8.1.6). Catalysed by biotin synthase: AT03_15690.

Reaction sequence 8:
(1) L-Glutamate => gamma-L-Glutamyl-L-cysteine. ATP + L-Glutamate + L-Cysteine <=> ADP + Orthophosphate + gamma-L-Glutamyl-L-cysteine (R00894, EC 6.3.2.2). Catalysed by glutamate---cysteine ligase: AT03_04880.
(2) gamma-L-Glutamyl-L-cysteine => Glutathione. ATP + gamma-L-Glutamyl-L-cysteine + Glycine <=> ADP + Orthophosphate + Glutathione (R00497, EC 6.3.2.3). Catalysed by glutathione synthase: AT03_03015.

Reaction sequence 9 (genes listed for only part of it):
(1) GTP => Formamidopyrimidine nucleoside triphosphate. GTP + H2O <=> Formamidopyrimidine nucleoside triphosphate (R00428, EC 3.5.4.16). Catalysed by GTP cyclohydrolase IA: folE (AT03_07460).
(2) Formamidopyrimidine nucleoside triphosphate => 2,5-Diaminopyrimidine nucleoside triphosphate. Formamidopyrimidine nucleoside triphosphate + H2O <=> 2,5-Diaminopyrimidine nucleoside triphosphate + Formate (R05046, EC 3.5.4.16). Catalysed by GTP cyclohydrolase IA: folE.
(3) 2,5-Diaminopyrimidine nucleoside triphosphate <=> 2,5-Diamino-6-(5'-triphosphoryl-3',4'-trihydroxy-2'-oxopentyl)-amino-4-oxopyrimidine (R05048, EC 3.5.4.16). Catalysed by GTP cyclohydrolase IA: folE.
(4) 2,5-Diamino-6-(5'-triphosphoryl-3',4'-trihydroxy-2'-oxopentyl)-amino-4-oxopyrimidine => 7,8-Dihydroneopterin 3'-triphosphate. 7,8-Dihydroneopterin 3'-triphosphate + H2O <=> 2,5-Diamino-6-(5'-triphosphoryl-3',4'-trihydroxy-2'-oxopentyl)-amino-4-oxopyrimidine (R04639, EC 3.5.4.16). Catalysed by GTP cyclohydrolase IA: folE.
(5) 7,8-Dihydroneopterin 3'-triphosphate => Dihydroneopterin phosphate. 7,8-Dihydroneopterin 3'-triphosphate + H2O <=> Dihydroneopterin phosphate + Diphosphate (R04638, EC 3.6.1.67). Catalysed by dihydroneopterin triphosphate diphosphatase: nudB (AT03_09760).
(6) Dihydroneopterin phosphate => 7,8-Dihydroneopterin. Reaction R04621.
(7) 7,8-Dihydroneopterin => 6-(Hydroxymethyl)-7,8-dihydropterin. 7,8-Dihydroneopterin <=> Glycolaldehyde + 6-(Hydroxymethyl)-7,8-dihydropterin (R03504, EC 4.1.2.25). Catalysed by 7,8-dihydroneopterin aldolase/epimerase/oxygenase: folB (AT03_03935).
(8) 6-(Hydroxymethyl)-7,8-dihydropterin => 6-Hydroxymethyl-7,8-dihydropterin diphosphate. Reaction R03503.
(9) From the product of step 7: 6-(Hydroxymethyl)-7,8-dihydropterin => Dihydropteroate. 6-(Hydroxymethyl)-7,8-dihydropterin + 4-Aminobenzoate <=> Dihydropteroate + H2O (R03066, EC 2.5.1.15). Catalysed by dihydropteroate synthase: folP (AT03_03455).
(10) From the product of step 8: 6-Hydroxymethyl-7,8-dihydropterin diphosphate => Dihydropteroate. 6-Hydroxymethyl-7,8-dihydropterin diphosphate + 4-Aminobenzoate <=> Diphosphate + Dihydropteroate (R03067, EC 2.5.1.15). Catalysed by dihydropteroate synthase: folP.
(11) Dihydropteroate => Dihydrofolate. ATP + Dihydropteroate + L-Glutamate <=> ADP + Orthophosphate + Dihydrofolate (R02237, EC 6.3.2.12, 6.3.2.17). Catalysed by dihydrofolate synthase / folylpolyglutamate synthase: AT03_14910.
(12) Dihydrofolate <=> Tetrahydrofolate. Tetrahydrofolate + NAD+ <=> Dihydrofolate + NADH + H+ (R00936, EC 1.5.1.3). Catalysed by dihydrofolate reductase: folA (AT03_18390). Alternatively: Tetrahydrofolate + NADP+ <=> Dihydrofolate + NADPH + H+ (R00939, EC 1.5.1.3). Catalysed by dihydrofolate reductase: folA.

Reaction sequence 10 (genes listed for only part of it):
(1) L-Glutamyl-tRNA(Glu) => (S)-4-Amino-5-oxopentanoate. Reaction R04109 (hemA), as in step 2 of reaction sequence 2.
(2) (S)-4-Amino-5-oxopentanoate => 5-Aminolevulinate. Reaction R02272.
(3) 5-Aminolevulinate => Porphobilinogen. Reaction R00036.
(4) Porphobilinogen => Hydroxymethylbilane. Reaction R00084 (hemC), as in step 5 of reaction sequence 2.
(5) Hydroxymethylbilane => Uroporphyrinogen III. Reaction R03165 (hemD), as in step 6 of reaction sequence 2.
(6) Uroporphyrinogen III => Precorrin 2. 2 S-Adenosyl-L-methionine + Uroporphyrinogen III <=> 2 S-Adenosyl-L-homocysteine + Precorrin 2 (R03194, EC 2.1.1.107). Catalysed by uroporphyrin-III C-methyltransferase / precorrin-2 dehydrogenase / sirohydrochlorin ferrochelatase: cysG (AT03_20530); uroporphyrin-III C-methyltransferase: AT03_08675.
(7) Precorrin 2 => Sirohydrochlorin. Precorrin 2 + NAD+ <=> Sirohydrochlorin + NADH + H+ (R03947, EC 1.3.1.76). Catalysed by uroporphyrin-III C-methyltransferase / precorrin-2 dehydrogenase / sirohydrochlorin ferrochelatase: cysG.
(8) Sirohydrochlorin => Siroheme. Siroheme + 2 H+ <=> Fe2+ + Sirohydrochlorin (R02864, EC 4.99.1.4). Catalysed by uroporphyrin-III C-methyltransferase / precorrin-2 dehydrogenase / sirohydrochlorin ferrochelatase: cysG.

Reaction sequence 11 (genes listed for only part of it):
(1) GTP => (8S)-3',8-Cyclo-7,8-dihydroguanosine 5'-triphosphate. GTP + S-Adenosyl-L-methionine + Reduced acceptor <=> (8S)-3',8-Cyclo-7,8-dihydroguanosine 5'-triphosphate + 5'-Deoxyadenosine + L-Methionine + Acceptor (R09394, EC 4.1.99.22). Catalysed by GTP 3',8-cyclase: moaA (AT03_14440).
(2) (8S)-3',8-Cyclo-7,8-dihydroguanosine 5'-triphosphate => Precursor Z. (8S)-3',8-Cyclo-7,8-dihydroguanosine 5'-triphosphate + H2O <=> Precursor Z + Diphosphate (R11372, EC 4.6.1.17). Catalysed by cyclic pyranopterin monophosphate synthase: moaC (AT03_14435).
(3) Precursor Z => Molybdopterin. Precursor Z + 2 Thiocarboxy-[sulfur-carrier protein] <=> Molybdopterin + 2 Sulfur-carrier protein (R09395, EC 2.8.1.12). Catalysed by molybdopterin synthase catalytic subunit: moaE (AT03_14425).
(4) Molybdopterin => Adenylated molybdopterin. ATP + Molybdopterin <=> Diphosphate + Adenylated molybdopterin (R09726, EC 2.7.7.75). Catalysed by molybdopterin adenylyltransferase: mogA (AT03_18525).
(5) Adenylated molybdopterin => Molybdoenzyme molybdenum cofactor. Reaction R09735.

Reaction sequence 12 (genes listed for only part of it):
(1) Tetrahydrofolate => 5,10-Methylenetetrahydrofolate. 5,10-Methylenetetrahydrofolate + Glycine + H2O <=> Tetrahydrofolate + L-Serine (R00945, EC 2.1.2.1). Catalysed by glycine hydroxymethyltransferase: AT03_05290.
(2) 5,10-Methylenetetrahydrofolate <=> 5,10-Methenyltetrahydrofolate. Reaction R01220.
(3) 5,10-Methenyltetrahydrofolate <=> 10-Formyltetrahydrofolate. Reaction R01655.
(4) 10-Formyltetrahydrofolate => Tetrahydrofolate. Tetrahydrofolate + Formate + ATP <=> ADP + Orthophosphate + 10-Formyltetrahydrofolate (R00943, EC 6.3.4.3). Catalysed by formate--tetrahydrofolate ligase: AT03_11320.

Further reactions:
- Cobalt-factor III => Cobalt-precorrin 4. S-Adenosyl-L-methionine + Cobalt-factor III + Reduced acceptor <=> S-Adenosyl-L-homocysteine + Cobalt-precorrin 4 + Acceptor (R11580, EC 2.1.1.272). Catalysed by precorrin-3B C17-methyltransferase / cobalt-factor III methyltransferase: cbiH (AT03_05675).
- Cobalt-precorrin 4 => Cobalt-precorrin 5A. Cobalt-precorrin 4 + S-Adenosyl-L-methionine <=> Cobalt-precorrin 5A + S-Adenosyl-L-homocysteine (R05810, EC 2.1.1.271). Catalysed by precorrin-4/cobalt-precorrin-4 C11-methyltransferase: cbiF (AT03_05665).
- Cobalt-precorrin 5B => Cobalt-precorrin 6. Cobalt-precorrin 5B + S-Adenosyl-L-methionine <=> Cobalt-precorrin 6 + S-Adenosyl-L-homocysteine (R07773, EC 2.1.1.195). Catalysed by cobalt-precorrin-5B (C1)-methyltransferase: cbiD (AT03_05650).
- Cobalt-precorrin 8 <=> Cobyrinate (R05814, EC 5.4.99.60). Catalysed by precorrin-8X/cobalt-precorrin-8 methylmutase: cbiC (AT03_05645).
- 1,4-Dihydroxy-2-naphthoyl-CoA => 1,4-Dihydroxy-2-naphthoate. 1,4-Dihydroxy-2-naphthoyl-CoA + H2O <=> 1,4-Dihydroxy-2-naphthoate + CoA (R07262, EC 3.1.2.28). Catalysed by 1,4-dihydroxy-2-naphthoyl-CoA hydrolase: AT03_10760.
- Precorrin 3B => Precorrin 4. S-Adenosyl-L-methionine + Precorrin 3B <=> S-Adenosyl-L-homocysteine + Precorrin 4 (R05180, EC 2.1.1.131). Catalysed by precorrin-3B C17-methyltransferase / cobalt-factor III methyltransferase: cbiH.
- Precorrin 4 => Precorrin 5. S-Adenosyl-L-methionine + Precorrin 4 <=> S-Adenosyl-L-homocysteine + Precorrin 5 (R05181, EC 2.1.1.133). Catalysed by precorrin-4/cobalt-precorrin-4 C11-methyltransferase: cbiF.
- Precorrin 8X <=> Hydrogenobyrinate (R05177, EC 5.4.99.61). Catalysed by precorrin-8X/cobalt-precorrin-8 methylmutase: cbiC.
- Sulfur-carrier protein => Adenylyl-[sulfur-carrier protein]. Sulfur-carrier protein + ATP <=> Adenylyl-[sulfur-carrier protein] + Diphosphate (R07459, EC 2.7.7.73). Catalysed by sulfur carrier protein ThiS adenylyltransferase: AT03_02270.
- Adenylyl-[sulfur-carrier protein] => Thiocarboxy-[sulfur-carrier protein]. [Enzyme]-S-sulfanylcysteine + Adenylyl-[sulfur-carrier protein] + Reduced acceptor <=> AMP + Thiocarboxy-[sulfur-carrier protein] + [Enzyme]-cysteine + Acceptor (R07461, EC 2.8.1.4). Catalysed by tRNA uracil 4-sulfurtransferase: AT03_16670.
- L-Tyrosine => Iminoglycine. L-Tyrosine + S-Adenosyl-L-methionine + Reduced acceptor <=> Iminoglycine + 4-Cresol + 5'-Deoxyadenosine + L-Methionine + Acceptor (R10246, EC 4.1.99.19). Catalysed by 2-iminoacetate synthase: thiH (AT03_02255).
- Demethylmenaquinol => Menaquinol. Demethylmenaquinol + S-Adenosyl-L-methionine <=> Menaquinol + S-Adenosyl-L-homocysteine (R09736, EC 2.1.1.163). Catalysed by demethylmenaquinone methyltransferase / 2-methoxy-6-polyprenyl-1,4-benzoquinol methylase: ubiE (AT03_02050).
- 4-Hydroxybenzoate + all-trans-Polyprenyl diphosphate => 4-Hydroxy-3-polyprenylbenzoate. all-trans-Polyprenyl diphosphate + 4-Hydroxybenzoate <=> 4-Hydroxy-3-polyprenylbenzoate + Diphosphate (R05000, EC 2.5.1.39). Catalysed by 4-hydroxybenzoate polyprenyltransferase: ubiA (AT03_02560).
- 2-Methoxy-6-all-trans-polyprenyl-1,4-benzoquinol => 5-Methoxy-2-methyl-3-(all-trans-polyprenyl)benzene-1,4-diol. S-Adenosyl-L-methionine + 2-Methoxy-6-all-trans-polyprenyl-1,4-benzoquinol <=> S-Adenosyl-L-homocysteine + 5-Methoxy-2-methyl-3-(all-trans-polyprenyl)benzene-1,4-diol (R09737, EC 2.1.1.201). Catalysed by demethylmenaquinone methyltransferase / 2-methoxy-6-polyprenyl-1,4-benzoquinol methylase: ubiE.
- 5-Methoxy-2-methyl-3-(all-trans-polyprenyl)benzene-1,4-diol => 3-Demethylubiquinol. 5-Methoxy-2-methyl-3-(all-trans-polyprenyl)benzene-1,4-diol + Reduced acceptor + Oxygen <=> 3-Demethylubiquinol + Acceptor + H2O (R12067, EC 1.14.99.60). Catalysed by 3-demethoxyubiquinol 3-hydroxylase: ubiF (AT03_06620).
- Quinolinate => Nicotinate D-ribonucleotide. Nicotinate D-ribonucleotide + Diphosphate + CO2 <=> Quinolinate + 5-Phospho-alpha-D-ribose 1-diphosphate (R03348, EC 2.4.2.19). Catalysed by nicotinate-nucleotide pyrophosphorylase (carboxylating): AT03_18105.
- Deamino-NAD+ => NAD+. ATP + Deamino-NAD+ + L-Glutamine + H2O <=> AMP + Diphosphate + NAD+ + L-Glutamate (R00257, EC 6.3.5.1). Catalysed by NAD+ synthase (glutamine-hydrolysing): AT03_17265.
- D-Fructose 6-phosphate => D-Mannose 6-phosphate. D-Mannose 6-phosphate <=> D-Fructose 6-phosphate (R00772, EC 5.3.1.8). Catalysed by mannose-6-phosphate isomerase: AT03_11230.
- 2-Polyprenylphenol => 2-Polyprenyl-6-hydroxyphenol. 2-Polyprenylphenol + Prephenate + Acceptor <=> 2-Polyprenyl-6-hydroxyphenol + Phenylpyruvate + CO2 + Reduced acceptor (R13439, EC 1.97.1.15). Catalysed by 2-(all-trans-polyprenyl)phenol 6-hydroxylase (prephenate) UbiV: AT03_03550.
- 5-Methoxy-2-methyl-3-(all-trans-polyprenyl)benzene-1,4-diol => 3-Demethylubiquinol. 5-Methoxy-2-methyl-3-(all-trans-polyprenyl)benzene-1,4-diol + Prephenate + Acceptor <=> 3-Demethylubiquinol + Phenylpyruvate + CO2 + Reduced acceptor (R13441, EC 1.97.1.15). Catalysed by 2-(all-trans-polyprenyl)phenol 6-hydroxylase (prephenate) UbiV: AT03_03550.
- D-Glucose 1-phosphate => UDP-glucose. UTP + D-Glucose 1-phosphate <=> Diphosphate + UDP-glucose (R00289, EC 2.7.7.9). Catalysed by UTP--glucose-1-phosphate uridylyltransferase: AT03_04545, AT03_10125, AT03_13915.
- UDP-glucose => UDP-glucuronate. UDP-glucose + H2O + 2 NAD+ <=> UDP-glucuronate + 2 NADH + 2 H+ (R00286, EC 1.1.1.22). Catalysed by UDPglucose 6-dehydrogenase: AT03_13910.
- Pantetheine 4'-phosphate => Dephospho-CoA. ATP + Pantetheine 4'-phosphate <=> Diphosphate + Dephospho-CoA (R03035, EC 2.7.7.3). Catalysed by pantetheine-phosphate adenylyltransferase: coaD (AT03_01210).
- L-Glutamine => Carbamoyl phosphate. 2 ATP + L-Glutamine + HCO3- + H2O <=> 2 ADP + Orthophosphate + L-Glutamate + Carbamoyl phosphate (R00575, EC 6.3.5.5). Catalysed by carbamoyl-phosphate synthase large subunit: carB (AT03_18420); carbamoyl-phosphate synthase small subunit: AT03_18425.
- Orotate + 5-Phospho-alpha-D-ribose 1-diphosphate => Orotidine 5'-phosphate. Orotidine 5'-phosphate + Diphosphate <=> Orotate + 5-Phospho-alpha-D-ribose 1-diphosphate (R01870, EC 2.4.2.10). Catalysed by orotate phosphoribosyltransferase: pyrE (AT03_01170).
- Dephospho-CoA => CoA. ATP + Dephospho-CoA <=> ADP + CoA (R00130, EC 2.7.1.24). Catalysed by dephospho-CoA kinase: coaE (AT03_18130).
- 3-Aminopropanal => beta-Alanine. 3-Aminopropanal + NAD+ + H2O <=> beta-Alanine + NADH + H+ (R00904, EC 1.2.1.3). Catalysed by aldehyde dehydrogenase (NAD+): AT03_02870.
- AMP => ADP. ATP + AMP <=> 2 ADP (R00127, EC 2.7.4.3). Catalysed by adenylate kinase: adk (AT03_16400).
- UTP => CTP. ATP + UTP + Ammonia <=> ADP + Orthophosphate + CTP (R00571, EC 6.3.4.2). Catalysed by CTP synthase: pyrG (AT03_06050).
- UTP => CTP. ATP + UTP + L-Glutamine + H2O <=> ADP + Orthophosphate + CTP + L-Glutamate (R00573, EC 6.3.4.2). Catalysed by CTP synthase: pyrG.
- Chorismate => 4-Amino-4-deoxychorismate. Chorismate + L-Glutamine <=> 4-Amino-4-deoxychorismate + L-Glutamate (R01716, EC 2.6.1.85). Catalysed by para-aminobenzoate synthetase component I: pabB (AT03_11890).
- 4-Amino-4-deoxychorismate => 4-Aminobenzoate. 4-Amino-4-deoxychorismate <=> 4-Aminobenzoate + Pyruvate (R05553, EC 4.1.3.38). Catalysed by 4-amino-4-deoxychorismate lyase: AT03_12940.
- GTP => 7,8-Dihydroneopterin 3'-triphosphate. GTP + H2O <=> 7,8-Dihydroneopterin 3'-triphosphate + Formate (R00424, EC 3.5.4.16). Catalysed by GTP cyclohydrolase IA: folE.
- NAD+ => NADP+. ATP + NAD+ <=> ADP + NADP+ (R00104, EC 2.7.1.23). Catalysed by NAD+ kinase: ppnK (AT03_05860).
- Dihydrofolate <=> Folate. Dihydrofolate + NAD+ <=> Folate + NADH + H+ (R02235, EC 1.5.1.3). Catalysed by dihydrofolate reductase: folA.
- Folate => Tetrahydrofolate. Tetrahydrofolate + 2 NAD+ <=> Folate + 2 NADH + 2 H+ (R00937, EC 1.5.1.3). Catalysed by dihydrofolate reductase: folA.
- Tetrahydrofolate <=> THF-L-glutamate. ATP + Tetrahydrofolate + L-Glutamate <=> ADP + Orthophosphate + THF-L-glutamate (R00942, EC 6.3.2.17). Catalysed by dihydrofolate synthase / folylpolyglutamate synthase: AT03_14910.
- Folate => Tetrahydrofolate. Tetrahydrofolate + 2 NADP+ <=> Folate + 2 NADPH + 2 H+ (R00940, EC 1.5.1.3). Catalysed by dihydrofolate reductase: folA.
- Dihydrofolate <=> Folate. Dihydrofolate + NADP+ <=> Folate + NADPH + H+ (R02236, EC 1.5.1.3). Catalysed by dihydrofolate reductase: folA.
- Enzyme N6-(dihydrolipoyl)lysine <=> Enzyme N6-(lipoyl)lysine. Enzyme N6-(dihydrolipoyl)lysine + NAD+ <=> Enzyme N6-(lipoyl)lysine + NADH + H+ (R07618, EC 1.8.1.4). Catalysed by dihydrolipoyl dehydrogenase: AT03_01505, AT03_18055.
- L-Methionine => S-Adenosyl-L-methionine. Orthophosphate + Diphosphate + S-Adenosyl-L-methionine <=> ATP + L-Methionine + H2O (R00177, EC 2.5.1.6). Catalysed by S-adenosylmethionine synthetase: AT03_04240.
- L-Cysteine => [Enzyme]-S-sulfanylcysteine. [Enzyme]-cysteine + L-Cysteine <=> [Enzyme]-S-sulfanylcysteine + L-Alanine (R07460, EC 2.8.1.7). Catalysed by cysteine desulfurase: AT03_05325.
- Octanoic acid => [Lipoyl-carrier protein E2]-N6-octanoyl-L-lysine. ATP + Octanoic acid + Lipoyl-carrier protein E2 <=> [Lipoyl-carrier protein E2]-N6-octanoyl-L-lysine + AMP + Diphosphate (R12429, EC 6.3.1.20). Catalysed by lipoate---protein ligase: lplA (AT03_10660).
- 7,8-Dihydrobiopterin => Tetrahydrobiopterin. Tetrahydrobiopterin + NADP+ <=> 7,8-Dihydrobiopterin + NADPH + H+ (R11765, EC 1.5.1.3). Catalysed by dihydrofolate reductase: folA.
- THF-polyglutamate <=> THF-polyglutamate. ATP + THF-polyglutamate(n) + L-Glutamate <=> ADP + Orthophosphate + THF-polyglutamate(n+1) (R04241, EC 6.3.2.17). Catalysed by dihydrofolate synthase / folylpolyglutamate synthase: AT03_14910.

This pathway is Biosynthesis of cofactors - Hafnia alvei.
KEGG pathway hav01240
Class: Pathway map

Modules complete in this genome:
- Riboflavin biosynthesis, plants and bacteria, GTP => riboflavin/FMN/FAD (M00125)
- Thiamine biosynthesis, prokaryotes, AIR (+ DXP/tyrosine) => TMP/TPP (M00127)
- Adenine ribonucleotide biosynthesis, IMP => ADP,ATP (M00049)
- Menaquinone biosynthesis, chorismate (+ polyprenyl-PP) => menaquinol (M00116)
- Ubiquinone biosynthesis, prokaryotes, chorismate (+ polyprenyl-PP) => ubiquinol (M00117)
- Glutathione biosynthesis, glutamate => glutathione (M00118)
- Pantothenate biosynthesis, valine/L-aspartate => pantothenate (M00119)
- Coenzyme A biosynthesis, pantothenate => CoA (M00120)
- Heme biosynthesis, plants and bacteria, glutamate => heme (M00121)
- Cobalamin biosynthesis, cobyrinate a,c-diamide => cobalamin (M00122)
- Biotin biosynthesis, pimeloyl-ACP/CoA => biotin (M00123)
- Pyridoxal phosphate biosynthesis, erythrose-4P => pyridoxal-P (M00124)
- Pimeloyl-ACP biosynthesis, BioC-BioH pathway, malonyl-ACP => pimeloyl-ACP (M00572)
